Histidine metabolism in Homo sapiens
Subsystem of blankName (saracardoso/Metabolic_Models), a genome-scale metabolic model of Homo sapiens. It holds 15 reactions and 45 genes.

reaction | equation | compartment | EC | gene rule | PMID
MAR04658 | 5-formiminotetrahydrofolate + glutamate → H+ + N-formimino-L-glutamate + THF | cytosol | 2.1.2.5 | FTCD | 10773664, 13672973, 14697341, 15272307, 7050870, 9677387 Closed in the default model.
Formation of homocarnosine | 4-aminobutyrate + ATP + histidine → AMP + H+ + homocarnosine + PPi | cytosol | 6.3.2.11 | CARNS1 | 448355, 487087
Hydrolysis of homocarnosine | H2O + homocarnosine → 4-aminobutyrate + histidine | cytosol | 3.4.13.18, 3.4.13.20 | CNDP2 or CNDP1 | 2334521, 4026801
MAR04428 | H+ + histidine → CO2 + histamine | cytosol | 4.1.1.22, 4.1.1.28 | DDC or HDC | 11513473, 6778871
MAR04429 | histamine + SAM → H+ + N-methylhistamine + SAH | cytosol | 2.1.1.8 | HNMT | -
MAR04430 | H2O + N-methylhistamine + O2 → H+ + H2O2 + methylimidazole-acetaldehyde + NH3 | cytosol | 1.4.3.4 | AOC1 or MAOB or AOC3 or AOC2 or MAOA | -
MAR04431 | H2O + methylimidazole-acetaldehyde + NAD+ → 2 H+ + methylimidazoleacetic acid + NADH | cytosol | 1.2.1.5 | ALDH3B1 or ALDH3A1 or ALDH3B2 or ALDH1A3 | -
MAR08783 | H2O + histamine + O2 → H+ + H2O2 + imidazole-4-acetaldehyde + NH3 | cytosol | 1.4.3.6, 1.4.3.21, 1.4.3.22 | AOC1 or AOC3 or AOC2 | -
MAR08784 | H2O + imidazole-4-acetaldehyde + NAD+ → 2 H+ + imidazole-4-acetate + NADH | cytosol | 1.2.1.3 | ALDH3A2 or ALDH2 or ALDH1B1 or ALDH9A1 or ALDH7A1 | -
MAR04437 | histidine → H+ + NH3 + urocanate | cytosol | 4.3.1.3 | HAL | 9432011 Closed in the default model.
MAR04712 | H2O + urocanate → 4-imidazolone-5-propanoate | cytosol | 4.2.1.49 | UROC1 | 14702039
MAR04660 | 4-imidazolone-5-propanoate + H2O → H+ + N-formimino-L-glutamate | cytosol | 3.5.2.7 | AMDHD1 | 13739526, 13914653
Formation of Methyl-Histidine | histidine + SAM ⇌ H+ + SAH + 3-Methylhistidine | cytosol | 2.1.1.- | - | 21962087
MAR05338 | acetyl-CoA + S-[2-carboxy-1-(1H-imidazol-4-yl)ethyl]-L-cysteine → CoA + H+ + N-acetyl-S-[2-carboxy-1-(1H-imidazol-4-yl)ethyl]-L-cysteine | cytosol | 2.3.1.199 | ELOVL5 or ELOVL1 or ELOVL4 or ELOVL3 or ELOVL7 or ELOVL6 or ELOVL2 | 8898873, 11669511 Closed in the default model.
MAR05339 | H2O + N-acetyl-S-[2-carboxy-1-(1H-imidazol-4-yl)ethyl]-L-cysteine → acetate + S-[2-carboxy-1-(1H-imidazol-4-yl)ethyl]-L-cysteine | cytosol | 3.5.1.- | SIRT2 or SIRT6 or ACER3 or SIRT1 or SIRT5 or OARD1 or ACY3 or MACROD1 or NAAA or SIRT3 or NTAQ1 or NTAN1 or MACROD2 or SIRT7 | 11669511, 8898873 Closed in the default model.

Genes: CARNS1, CNDP2, CNDP1, DDC, HDC, HNMT, AOC1, MAOB, AOC3, AOC2, MAOA, ALDH3B1, ALDH3A1, ALDH3B2, ALDH1A3, HAL, FTCD, AMDHD1, UROC1, ELOVL5, ELOVL1, ELOVL4, ELOVL3, ELOVL7, ELOVL6, ELOVL2, SIRT2, SIRT6, ACER3, SIRT1, SIRT5, OARD1, ACY3, MACROD1, NAAA, SIRT3, NTAQ1, NTAN1, MACROD2, SIRT7, ALDH3A2, ALDH2, ALDH1B1, ALDH9A1, ALDH7A1